Phosphotransferase system (PTS) - Marinobacter sp. NP-4(2019)
KEGG pathway manp02060
Organism: Marinobacter sp. NP-4(2019) (Prokaryotes > Bacteria > other Gammaproteobacteria > Marinobacter)
Projected from a reference pathway through KEGG orthologs, so not all of it need apply to this organism.
Class: Environmental Information Processing > Membrane transport

## Interactions and regulation (reference wiring, genes placed by orthology)
ptsP activates EHN06_00190 [fruA]/EHN06_08825 [fruA] by phosphorylation.
pfkB is linked to beta-D-Fructose 1,6-bisphosphate (relation type not given).
ptsP activates EHN06_14135 [ptsO] by phosphorylation.
EHN06_14135 [ptsO] activates ptsN by phosphorylation.
Nitrogen is linked to ptsN (relation type not given).

## Genes
ptsP (EHN06_00180): phosphoenolpyruvate--protein phosphotransferase [K23993; EC 2.7.3.9, 2.7.1.202]
EHN06_00190: PTS fructose-like transporter subunit IIB [K02770; EC 2.7.1.202]
EHN06_08825: PTS fructose transporter subunit IIA [K02770; EC 2.7.1.202]
pfkB (EHN06_00185): 1-phosphofructokinase [K00882; EC 2.7.1.56]
ptsP (EHN06_04355): phosphoenolpyruvate-protein phosphotransferase PtsP [K08484; EC 2.7.3.9]
EHN06_14135: HPr family phosphocarrier protein [K08485]
ptsN (EHN06_14125): PTS IIA-like nitrogen-regulatory protein PtsN [K02806; EC 2.7.1.-]
